SRR9219854.asm1 (Gibbons-Lab/2021_microbiome_course_data): Central Metabolism
Organism: an organism or community that the file does not name
7 reactions and 12 genes.
The model file names no subsystems; reactions are grouped by the subsystem or pathway that their identifiers have in BiGG, VMH, KEGG or MetaCyc, so a group may be only a fragment of its pathway.

1. 1,3-propanediol dehydrogenase, EC 1.1.1.202
   3-Hydroxypropanal + H+ + NADH <-> 1,3-Propanediol + NAD+  (cytosol)
   Genes: k141_18_32

2. Glycerol-3-phosphate dehydrogenase (FAD), EC 1.1.5.3, 1.1.99.5
   FAD + Glycerol 3-phosphate <-> Dihydroxyacetone phosphate + FADH2  (cytosol)
   Genes: k141_27_2

3. Isobutyryl-CoA mutase, EC 5.4.99.13
   Butanoyl-CoA <-> Isobutyryl-CoA  (cytosol)
   Genes: k141_84_54

4. Inositol 2-dehydrogenase, EC 1.1.1.18
   Myo-Inositol + NAD+ -> 2-Inosose + H+ + NADH  (cytosol)
   Genes: k141_208_32

5. 3-oxoacid CoA-transferase (Succinyl-CoA: acetoacetate), EC 2.8.3.5
   Acetoacetate + Succinyl-CoA <-> Acetoacetyl-CoA + Succinate  (cytosol)
   Genes: k141_84_58 or (k141_130_122 and k141_130_123)

6. Fumarate reductase / succinate dehydrogenase (irreversible) (periplasmic, membrane potential dissipating)
   2 H+ [periplasm] + Menaquinone 8 [cytosol] + Succinate [cytosol] -> Fumarate [cytosol] + 2 H+ [cytosol] + Menaquinol 8 [cytosol]
   Genes: k141_239_21

7. Pyruvate,phosphate dikinase., EC 2.7.9.1
   ATP + Phosphate + Pyruvate -> AMP + H+ + Phosphoenolpyruvate + Diphosphate  (cytosol)
   Genes: k141_211_95 or k141_224_10 or k141_252_26 or k141_67_2

Genes: k141_18_32, k141_239_21, k141_27_2, k141_84_54, k141_208_32, k141_84_58, k141_130_122, k141_130_123, k141_211_95, k141_224_10, k141_252_26, k141_67_2